Nicotinate and nicotinamide metabolism in an organism or community that the file does not name
Subsystem of SRR9205836.asm1 (Gibbons-Lab/2021_microbiome_course_data), a genome-scale metabolic model of an organism or community that the file does not name. It holds 3 reactions and 2 genes.
The model file names no subsystems; reactions are grouped by the subsystem or pathway that their identifiers have in BiGG, VMH, KEGG or MetaCyc, so a group may be only a fragment of its pathway.

1. L-aspartate oxidase (ASPO2), EC 1.4.1.21
   L-Aspartate + Nicotinamide adenine dinucleotide -> 2 H+ + Iminoaspartate + Nicotinamide adenine dinucleotide - reduced  (cytosol)
   Genes: k141_12_15

2. L-aspartate oxidase (ASPO2y), EC 1.4.1.21
   L-Aspartate + Nicotinamide adenine dinucleotide phosphate -> 2 H+ + Iminoaspartate + Nicotinamide adenine dinucleotide phosphate - reduced  (cytosol)
   Genes: k141_12_15

3. NAPRTase (rev) (NAPRT), EC 2.4.2.11
   H+ + Nicotinate + 5-Phospho-alpha-D-ribose 1-diphosphate <-> Nicotinate D-ribonucleotide + Diphosphate  (cytosol)
   Genes: k141_60_85